A KEGG organism pathway
Organism: Geobacter sulfurreducens KN400 (Prokaryotes > Bacteria > Thermodesulfobacteriota > Geobacter)
Projected from a reference pathway through KEGG orthologs, so not all of it need apply to this organism.

Reaction sequence 1:
(1) D-Glucose 1-phosphate => dTDP-glucose. dTTP + D-Glucose 1-phosphate <=> Diphosphate + dTDP-glucose (R02328, EC 2.7.7.24). Catalysed by glucose-1-phosphate thymidylyltransferase: rmlA (KN400_2105).
(2) dTDP-glucose => dTDP-4-oxo-6-deoxy-D-glucose. dTDP-glucose <=> dTDP-4-oxo-6-deoxy-D-glucose + H2O (R06513, EC 4.2.1.46). Catalysed by dTDP-glucose 4,6-dehydratase: rmlB (KN400_2309).
(3) dTDP-4-oxo-6-deoxy-D-glucose <=> dTDP-4-dehydro-beta-L-rhamnose (R06514, EC 5.1.3.13). Catalysed by dTDP-4-dehydrorhamnose 3,5-epimerase: KN400_2104, KN400_3513.
(4) dTDP-4-dehydro-beta-L-rhamnose => dTDP-L-rhamnose. dTDP-L-rhamnose + NADP+ <=> dTDP-4-dehydro-beta-L-rhamnose + NADPH + H+ (R02777, EC 1.1.1.133). Catalysed by dTDP-4-dehydrorhamnose reductase: KN400_2192, rmlD (KN400_2308).

Name of this pathway: Polyketide sugar unit biosynthesis - Geobacter sulfurreducens KN400
KEGG pathway gsk00523
Class: Metabolism > Metabolism of terpenoids and polyketides

Modules complete in this genome:
dTDP-L-Rha biosynthesis, Glc-1P => dTDP-L-Rha (M00793)
